Pantothenate and CoA biosynthesis in Thiocystis violascens DSM 198
Subsystem of KBase model GCF_000227745.2, a genome-scale metabolic model of Thiocystis violascens DSM 198. It holds 11 reactions and 8 genes.
The model file names no subsystems; reactions are grouped by the subsystem or pathway that their identifiers have in BiGG, VMH, KEGG or MetaCyc, so a group may be only a fragment of its pathway.

1. ATP:pantothenate 4'-phosphotransferase (rxn12510_c0), EC 2.7.1.33
   ATP + PAN <=> ADP + H+ + 4-phosphopantothenate  (cytosol)
   Genes: THIVI_RS03345

2. (R)-4'-Phosphopantothenate:L-cysteine ligase (rxn09177_c0), EC 6.3.2.5
   CTP + L-Cysteine + 4-phosphopantothenate => PPi + CMP + 2 H+ + (R)-4'-Phosphopantothenoyl-L-cysteine  (cytosol)
   Genes: THIVI_RS13205

3. N-[(R)-4'-Phosphopantothenoyl]-L-cysteine carboxy-lyase (rxn02341_c0), EC 4.1.1.36
   H+ + (R)-4'-Phosphopantothenoyl-L-cysteine => CO2 + Phosphopantetheine  (cytosol)
   Genes: THIVI_RS13205

4. ATP:pantetheine-4'-phosphate adenylyltransferase (rxn02175_c0), EC 2.7.7.3
   ATP + Phosphopantetheine <=> PPi + Dephospho-CoA  (cytosol)
   Genes: THIVI_RS14540

5. ATP:dephospho-CoA 3'-phosphotransferase (rxn00100_c0), EC 2.7.1.24
   ATP + Dephospho-CoA => ADP + CoA + H+  (cytosol)
   Genes: THIVI_RS01160

6. (R)-4'-Phosphopantothenate:L-cysteine ligase (rxn12512_c0), EC 6.3.2.5, 6.3.2.51
   ATP + L-Cysteine + 4-phosphopantothenate => PPi + AMP + 2 H+ + (R)-4'-Phosphopantothenoyl-L-cysteine  (cytosol)
   Genes: THIVI_RS13205

7. (R)-Pantoate:NADP+ 2-oxidoreductase (rxn01790_c0), EC 1.1.1.169
   NADP + Pantoate <=> NADPH + H+ + 2-Dehydropantoate  (cytosol)
   Genes: THIVI_RS04850 or THIVI_RS18610

8. 5,10-Methylenetetrahydrofolate:3-methyl-2-oxobutanoate hydroxymethyltransferase (rxn00912_c0), EC 2.1.2.11
   H2O + 3-Methyl-2-oxobutanoate + 5-10-Methylenetetrahydrofolate <=> Tetrahydrofolate + 2-Dehydropantoate  (cytosol)
   Genes: THIVI_RS00490

9. 2,3-Dihydroxy-3-methylbutanoate:NADP+ oxidoreductase (isomerizing) (rxn02186_c0), EC 1.1.1.86
   NADPH + H+ + ALCTT <=> NADP + 2,3-Dihydroxy-isovalerate  (cytosol)
   Genes: THIVI_RS04850

10. 2,3-Dihydroxy-3-methylbutanoate hydro-lyase (rxn00898_c0), EC 4.2.1.9
   2,3-Dihydroxy-isovalerate => H2O + 3-Methyl-2-oxobutanoate  (cytosol)
   Genes: THIVI_RS09225

11. CoA:apo-[acyl-carrier-protein] pantetheinephosphotransferase (rxn06023_c0), EC 2.7.8.-, 2.7.8.7
   CoA + apo-ACP => Adenosine 3-5-bisphosphate + ACP  (cytosol)

Genes: THIVI_RS13205, THIVI_RS09225, THIVI_RS01160, THIVI_RS14540, THIVI_RS03345, THIVI_RS04850, THIVI_RS18610, THIVI_RS00490